# Inositol phosphate metabolism - Chitinophaga sp. 180180018-2
KEGG pathway chii00562
Organism: Chitinophaga sp. 180180018-2 (Prokaryotes > Bacteria > Bacteroidota > Chitinophaga)
Projected from a reference pathway through KEGG orthologs, so not all of it need apply to this organism.
Only part of this genome's gene assignments is listed here.
Class: Metabolism > Carbohydrate metabolism

Reactions
1-Phosphatidyl-D-myo-inositol => Inositol 1-phosphate. 1-Phosphatidyl-D-myo-inositol + H2O <=> Inositol 1-phosphate + 1,2-Diacyl-sn-glycerol (R03332, EC 3.1.4.3). Catalysed by phospholipase C: UNH65_23645.
Glycerone phosphate => D-Glyceraldehyde 3-phosphate. D-Glyceraldehyde 3-phosphate <=> Glycerone phosphate (R01015, EC 5.3.1.1). Catalysed by triosephosphate isomerase (TIM): tpiA (UNH65_21730).
myo-Inositol => D-Glucuronate. myo-Inositol + Oxygen <=> D-Glucuronate + H2O (R01184, EC 1.13.99.1). Catalysed by inositol oxygenase: UNH65_04325.
